Naphthalene degradation in Escherichia coli (strain ATCC 9637 / CCM 2024 / DSM 1116 / NCIMB 8666 / NRRL B-766 / W)
Subsystem of Path2Models BMID000000142511, a genome-scale metabolic model of Escherichia coli (strain ATCC 9637 / CCM 2024 / DSM 1116 / NCIMB 8666 / NRRL B-766 / W). It holds 2 reactions and 4 genes.
The model assigns no subsystems; reactions are grouped by the KEGG pathway of their KEGG reaction, so a group may be only a fragment of its pathway. Arrows are two-way because the pipeline did not curate directions.

reaction | equation | compartment | EC | gene rule | PMID
MNXR16994_i: 1-hydroxymethylnaphthalene:NAD+ oxidoreductase | H(+) + NADH(2-) + 1-naphthaldehyde <=> (1-naphthyl)methanol + NAD(+) | intracellular | 1.1.1.1 | WFL_02135 or WFL_06495 or WFL_07860 or WFL_18875 | -
MNXR12173_i: (2-naphthyl)methanol:NAD+ oxidoreductase | H(+) + NADH(2-) + 2-naphthaldehyde <=> (2-naphthyl)methanol + NAD(+) | intracellular | 1.1.1.1, 1.1.1.90 | WFL_02135 or WFL_06495 or WFL_07860 or WFL_18875 | -